Reactions with no subsystem in Homo sapiens
Subsystem of Homo sapiens (RyanYip-Kat/scCompass), a genome-scale metabolic model of Homo sapiens. It holds 27 reactions and 32 genes.

- 4-Aminobutanoate [extracellular space] + 2 Sodium [extracellular space] <=> 4-Aminobutanoate [cytosol] + 2 Sodium [cytosol]. ABUTt4 LPAREN 2 RPAREN r, encoded by SLC6A13 or SLC6A1 or SLC6A11 or SLC6A12.
- Creat c [extracellular space] + 2 Sodium [extracellular space] <=> Creat c [cytosol] + 2 Sodium [cytosol]. CREATt4 LPAREN 2 RPAREN r, encoded by SLC6A8 or SLC6A10P.
- ATP + Dag hs c <=> ADP + H+ + Pa hs c in the cytosol. DAGK hs, encoded by DGKD or DGKZ or DGKH or DGKD or DGKB or DGKH or DGKB or DGKI or DGKZ or DGKG or DGKZ or DGKA or DGKE or DGKB or DGKQ.
- ATP + Dag hs c <=> ADP + H+ + Pa hs c in the nucleus. DAGKn hs, encoded by DGKZ or DGKI.
- Dopamine [extracellular space] + 2 Sodium [extracellular space] <=> Dopamine [cytosol] + 2 Sodium [cytosol]. DOPAt4 LPAREN 2 RPAREN r, encoded by SLC6A2 or SLC6A3.
- Glycine betaine [extracellular space] + 2 Sodium [extracellular space] <=> Glycine betaine [cytosol] + 2 Sodium [cytosol]. GLYBt4 LPAREN 2 RPAREN r, encoded by SLC6A12.
- Chloride [extracellular space] + Glycine [extracellular space] + 2 Sodium [extracellular space] <=> Chloride [cytosol] + Glycine [cytosol] + 2 Sodium [cytosol]. GLYt7 LPAREN 211 RPAREN r, encoded by SLC6A9 or SLC6A9.
- Chloride [extracellular space] + Glycine [extracellular space] + 3 Sodium [extracellular space] <=> Chloride [cytosol] + Glycine [cytosol] + 3 Sodium [cytosol]. GLYt7 LPAREN 311 RPAREN r, encoded by SLC6A5.
- Rtotalcoa c + Glycerol 3-phosphate => Alpa hs c + CoA in the cytosol. GPAM hs, encoded by GPAM.
- Rtotalcoa c + Glycerol 3-phosphate => Alpa hs c + CoA in the mitochondria. GPAMm hs, encoded by GPAM.
- Carn c + H2O => Beta-Alanine + L-Histidine in the cytosol. NBAHH ir, encoded by CNDP1.
- 2 Sodium [extracellular space] + Nrpphr c [extracellular space] <=> 2 Sodium [cytosol] + Nrpphr c [cytosol]. NRPPHRt4 LPAREN 2 RPAREN r, encoded by SLC6A2 or SLC6A3.
- H2O + Pchol hs c => Choline + H+ + Pa hs c in the cytosol. PCHOLP hs, encoded by PLD2.
- Pchol hs c + L-Serine <=> Choline + Ps hs c in the cytosol. PSSA1 hs, encoded by PTDSS1.
- Pe hs c + L-Serine <=> Ethanolamine + Ps hs c in the cytosol. PSSA2 hs, encoded by PTDSS2.
- H2O + Pchol hs c => Choline + H+ + Pa hs c in the golgi apparatus. PCHOLPg hs, encoded by PLD1.
- GTP + Oxaloacetate => CO2 + GDP + Phosphoenolpyruvate in the cytosol. PEPCK re (EC 4.1.1.32), encoded by PCK1.
- 3 S-Adenosyl-L-methionine + Pe hs c => 3 S-Adenosyl-L-homocysteine + 3 H+ + Pchol hs c in the endoplasmic reticulum. PETOHMr hs, encoded by PEMT or PEMT or PEMT.
- H2O + Pchol hs c => Choline + H+ + Pa hs c in the endoplasmic reticulum. PCHOLPr hs, encoded by PLD1.
- H2O + Pgp hs c => Pglyc hs c + Phosphate in the cytosol. PGPP hs, no gene assigned.
- Cdpdag hs c + Pglyc hs c => Clpn hs c + CMP + H+ in the cytosol. CLS hs, encoded by CRLS1.
- 2 Sodium [extracellular space] + L-Proline [extracellular space] <=> 2 Sodium [cytosol] + L-Proline [cytosol]. PROt4 LPAREN 2 RPAREN r, encoded by SLC6A7.
- H+ + Ps hs c => CO2 + Pe hs c in the mitochondria. PSDm hs, encoded by PISD.
- 3 S-Adenosyl-L-methionine + Pe hs c => 3 S-Adenosyl-L-homocysteine + 3 H+ + Pchol hs c in the mitochondria. PETOHMm hs, encoded by PEMT or PEMT or PEMT.
- H2O + Pchol hs c => Choline + H+ + Pa hs c in the mitochondria. PCHOLPm hs, encoded by PLD1.
- 2 Potassium [cytosol] + 2 Sodium [extracellular space] + Srtn c [extracellular space] <=> 2 Potassium [extracellular space] + 2 Sodium [cytosol] + Srtn c [cytosol]. SRTNt6 LPAREN 2 RPAREN r, encoded by SLC6A4.
- 2 Sodium [extracellular space] + Taurine [extracellular space] <=> 2 Sodium [cytosol] + Taurine [cytosol]. TAURt4 LPAREN 2 RPAREN r, encoded by SLC6A6.